Acinetobacter baumannii ATCC 17978 (ModelSEED/ProjectNotebooks): Porphyrin and chlorophyll metabolism
Organism: Acinetobacter baumannii ATCC 17978
23 reactions and 16 genes.
The model file names no subsystems; reactions are grouped by the subsystem or pathway that their identifiers have in BiGG, VMH, KEGG or MetaCyc, so a group may be only a fragment of its pathway.

1. (S)-4-Amino-5-oxopentanoate 4,5-aminomutase (rxn01629), EC 5.4.3.8
   5-Aminolevulinate <-> L-Glutamate1-semialdehyde  (cytosol)
   Genes: peg_2569

2. L-glutamate-semialdehyde: NADP+ (rxn06591), EC 1.2.1.70
   L-Glutamyl-tRNA-Glu + NADPH + H+ <-> NADP + tRNA-Glu + L-Glutamate1-semialdehyde  (cytosol)
   Genes: peg_861

3. L-Glutamate:tRNA(Glu) ligase (AMP-forming) (rxn06937), EC 6.1.1.17, 6.1.1.24
   L-Glutamate + tRNA-Glu + H+ + ATP -> PPi + L-Glutamyl-tRNA-Glu + AMP  (cytosol)
   Genes: peg_3313

4. ATP:cobinamide Cobeta-adenosyltransferase (rxn05029), EC 2.5.1.17
   Cobinamide + ATP <-> Triphosphate + Adenosyl cobinamide  (cytosol)
   Genes: peg_2975

5. ATP:cob(I)yrinic acid-a,c-diamide Cobeta-adenosyltransferase (rxn03535), EC 2.5.1.17
   Cob(I)yrinate diamide + ATP <-> Triphosphate + Adenosyl cobyrinate diamide  (cytosol)
   Genes: peg_2975

6. cob(I)alamin adenosyltransferase (rxn08194), EC 2.5.1.17
   Cbl + ATP <-> Triphosphate + Calomide  (cytosol)
   Genes: peg_2975

7. Adenosylcobalamin 5'-phosphate synthase (rxn03538), EC 2.7.8.26
   Adenosylcobinamide-GDP + alpha-Ribazole <-> GMP + Calomide  (cytosol)
   Genes: peg_1743

8. Adenosyl cobinamide kinase (rxn03536), EC 2.7.1.156
   Adenosyl cobinamide + ATP <-> Adenosyl cobinamide phosphate + H+ + ADP  (cytosol)
   Genes: peg_1739

9. Adenosyl cobinamide phosphate guanyltransferase (rxn03537), EC 2.7.7.62
   Adenosyl cobinamide phosphate + GTP + H+ <-> PPi + Adenosylcobinamide-GDP  (cytosol)
   Genes: peg_1739

10. rxn04413, EC 2.7.1.156
   GTP + Adenosyl cobinamide <-> Adenosyl cobinamide phosphate + GDP + H+  (cytosol)
   Genes: peg_1739

11. 5-Aminolevulinate hydro-lyase(adding 5-aminolevulinate and (rxn00029), EC 4.2.1.24
   2 5-Aminolevulinate -> Porphobilinogen + 2 H2O + H+  (cytosol)
   Genes: peg_929

12. Porphobilinogen ammonia-lyase (polymerizing) (rxn00060), EC 2.5.1.61, 4.3.1.8
   4 Porphobilinogen + H2O -> 4 NH3 + Hydroxymethylbilane  (cytosol)
   Genes: peg_276

13. Hydroxymethylbilane hydro-lyase(cyclizing) (rxn02264), EC 4.2.1.75
   Hydroxymethylbilane <-> H2O + UroporphyrinogenIII  (cytosol)
   Genes: peg_277

14. S-Adenosyl-L-methionine:uroporphyrin-III C-methyltransferase (rxn02287), EC 2.1.1.107
   2 S-Adenosyl-L-methionine + UroporphyrinogenIII <-> Precorrin 2 + 2 H+ + 2 S-Adenosyl-homocysteine  (cytosol)
   Genes: peg_2801

15. S-Adenosyl-L-methionine:uroporphyrin-III C-methyltransferase (rxn02774), EC 1.3.1.76
   Precorrin 2 + NAD <-> NADH + Sirohydrochlorin + H+  (cytosol)
   Genes: peg_2801

16. S-Adenosyl-L-methionine:uroporphyrin-III C-methyltransferase (rxn02056), EC 4.99.1.4
   Siroheme + 2 H+ <-> Sirohydrochlorin + Fe2+  (cytosol)
   Genes: peg_2801

17. Protoporphyrin ferro-lyase (rxn00224), EC 4.99.1.1
   Protoporphyrin + Fe2+ <-> Heme + 2 H+  (cytosol)
   Genes: peg_385

18. Heme O synthase (rxn08707), EC 2.5.1.-
   Heme + Farnesyldiphosphate + H2O <-> PPi + hemeO  (cytosol)
   Genes: peg_2281

19. Uroporphyrinogen-III carboxy-lyase (rxn02288), EC 4.1.1.37
   UroporphyrinogenIII + 4 H+ <-> 4 CO2 + CoproporphyrinogenIII  (cytosol)
   Genes: peg_2476

20. Coproporphyrinogen:oxygen oxidoreductase(decarboxylating) (rxn02303), EC 1.3.3.3
   CoproporphyrinogenIII + 2 H+ + O2 <-> ProtoporphyrinogenIX + 2 CO2 + 2 H2O  (cytosol)
   Genes: peg_3215

21. Nicotinate-nucleotide:dimethylbenzimidazole (rxn02897), EC 2.4.2.21
   Dimethylbenzimidazole + Nicotinate ribonucleotide <-> Niacin + H+ + alpha-Ribazole 5'-phosphate  (cytosol)
   Genes: peg_1740

22. alpha-ribazole 5-phosphate phosphatase (rxn03150), EC 3.1.3.73
   H2O + alpha-Ribazole 5'-phosphate -> Phosphate + alpha-Ribazole + H+  (cytosol)
   Genes: peg_1741

23. Uroporphyrinogen I carboxy-lyase (rxn03384), EC 4.1.1.37
   4 H+ + UroporphyrinogenI <-> 4 CO2 + CoproporphyrinogenI  (cytosol)
   Genes: peg_2476

Genes: peg_2569, peg_3313, peg_2801, peg_3215, peg_2281, peg_2975, peg_861, peg_1743, peg_1739, peg_929, peg_1740, peg_385, peg_2476, peg_1741, peg_276, peg_277